Purine and Pyrimidine Biosynthesis in Clostridium phoceensis GD3
Subsystem of EMBL GEMs Clostridium phoceensis GD3, a genome-scale metabolic model of Clostridium phoceensis GD3. It holds 20 reactions and 20 genes.
The model file names no subsystems; reactions are grouped by the subsystem or pathway that their identifiers have in BiGG, VMH, KEGG or MetaCyc, so a group may be only a fragment of its pathway.

1. Adenylosuccinate synthase, EC 6.3.4.4
   L-Aspartate + GTP + IMP -> N6-(1,2-Dicarboxyethyl)-AMP + GDP + 2 H+ + Phosphate  (cytosol)
   Genes: WP_050623854.1

2. Adenylsuccinate lyase, EC 4.3.2.2
   N6-(1,2-Dicarboxyethyl)-AMP <-> AMP + Fumarate  (cytosol)
   Genes: WP_050624811.1

3. Adenylosuccinate lyase, EC 4.3.2.2
   (S)-2-[5-Amino-1-(5-phospho-D-ribosyl)imidazole-4-carboxamido]succinate <-> 5-Amino-1-(5-Phospho-D-ribosyl)imidazole-4-carboxamide + Fumarate  (cytosol)
   Genes: WP_050624811.1

4. Phosphoribosylaminoimidazolecarboxamide formyltransferase, EC 2.1.2.3
   10-Formyltetrahydrofolate + 5-Amino-1-(5-Phospho-D-ribosyl)imidazole-4-carboxamide <-> 5-Formamido-1-(5-phospho-D-ribosyl)imidazole-4-carboxamide + 5,6,7,8-Tetrahydrofolate  (cytosol)
   Genes: WP_050623557.1

5. IMP cyclohydrolase, EC 3.5.4.10
   H2O + IMP <-> 5-Formamido-1-(5-phospho-D-ribosyl)imidazole-4-carboxamide  (cytosol)
   Genes: WP_050623557.1

6. Phosphoribosylglycinamide formyltransferase, EC 2.1.2.2
   10-Formyltetrahydrofolate + N1-(5-Phospho-D-ribosyl)glycinamide <-> N2-Formyl-N1-(5-phospho-D-ribosyl)glycinamide + H+ + 5,6,7,8-Tetrahydrofolate  (cytosol)
   Genes: WP_050623560.1

7. Phosphoribosylformylglycinamidine synthase, EC 6.3.5.3
   ATP + N2-Formyl-N1-(5-phospho-D-ribosyl)glycinamide + L-Glutamine + H2O -> ADP + 2-(Formamido)-N1-(5-phospho-D-ribosyl)acetamidine + L-Glutamate + H+ + Phosphate  (cytosol)
   Genes: WP_082203471.1

8. Phosphoribosylaminoimidazole synthase, EC 6.3.3.1
   ATP + 2-(Formamido)-N1-(5-phospho-D-ribosyl)acetamidine -> ADP + 5-amino-1-(5-phospho-D-ribosyl)imidazole + 2 H+ + Phosphate  (cytosol)
   Genes: WP_050623561.1

9. Aspartate carbamoyltransferase, EC 2.1.3.2
   L-Aspartate + Carbamoyl phosphate -> N-Carbamoyl-L-aspartate + H+ + Phosphate  (cytosol)

10. Dihydroorotase, EC 3.5.2.3
   (S)-Dihydroorotate + H2O <-> N-Carbamoyl-L-aspartate + H+  (cytosol)
   Genes: WP_050625335.1

11. CTP synthase (glutamine), EC 6.3.4.2
   ATP + L-Glutamine + H2O + UTP -> ADP + CTP + L-Glutamate + 2 H+ + Phosphate  (cytosol)
   Genes: WP_050623028.1

12. Dihydoorotic acid dehydrogenase  irreversible, EC 1.3.99.11
   (S)-Dihydroorotate + O2 -> Hydrogen peroxide + Orotate  (cytosol)
   Genes: WP_050625330.1 and WP_050625331.1

13. Orotate phosphoribosyltransferase, EC 2.4.2.10
   Orotidine 5'-phosphate + Diphosphate <-> Orotate + 5-Phospho-alpha-D-ribose 1-diphosphate  (cytosol)
   Genes: WP_050625110.1

14. Glutamine phosphoribosyldiphosphate amidotransferase, EC 2.4.2.14
   L-Glutamine + H2O + 5-Phospho-alpha-D-ribose 1-diphosphate -> L-Glutamate + Diphosphate + 5-Phospho-beta-D-ribosylamine  (cytosol)
   Genes: WP_050624968.1

15. Phosphoribosylglycinamide synthase, EC 6.3.4.13
   ATP + Glycine + 5-Phospho-beta-D-ribosylamine <-> ADP + N1-(5-Phospho-D-ribosyl)glycinamide + H+ + Phosphate  (cytosol)
   Genes: WP_050623555.1

16. IMP dehydrogenase, EC 1.1.1.205
   H2O + IMP + Nicotinamide adenine dinucleotide -> H+ + Nicotinamide adenine dinucleotide - reduced + Xanthosine 5'-phosphate  (cytosol)
   Genes: WP_050623069.1 or WP_050623761.1

17. GMP synthase, EC 6.3.5.2
   ATP + L-Glutamine + H2O + Xanthosine 5'-phosphate -> AMP + L-Glutamate + GMP + 2 H+ + Diphosphate  (cytosol)
   Genes: WP_050624084.1 or WP_050624991.1

18. Guanylate kinase  GMPdATP, EC 2.7.4.8
   DATP + GMP <-> DADP + GDP  (cytosol)
   Genes: WP_050624832.1

19. Orotidine-5'-phosphate decarboxylase, EC 4.1.1.23
   H+ + Orotidine 5'-phosphate -> CO2 + UMP  (cytosol)
   Genes: WP_050625333.1

20. Phosphoribosylaminoimidazolesuccinocarboxamide synthase, EC 6.3.2.6
   5-amino-1-(5-phospho-D-ribosyl)imidazole-4-carboxylate + L-Aspartate + ATP -> (S)-2-[5-Amino-1-(5-phospho-D-ribosyl)imidazole-4-carboxamido]succinate + ADP + H+ + Phosphate  (cytosol)
   Genes: WP_050623563.1

Genes: WP_050624811.1, WP_050623854.1, WP_050623557.1, WP_050623028.1, WP_050625330.1, WP_050625331.1, WP_050625335.1, WP_050623560.1, WP_050624832.1, WP_050624968.1, WP_050624084.1, WP_050624991.1, WP_050623069.1, WP_050623761.1, WP_050625333.1, WP_050625110.1, WP_050623555.1, WP_050623561.1, WP_050623563.1, WP_082203471.1